Vitamin B12 metabolism in Escherichia coli KTE58
Subsystem of AGORA2 Escherichia coli KTE58, a genome-scale metabolic model of Escherichia coli KTE58, version 2.01. It holds 20 reactions and 13 genes.

reaction | equation | compartment | EC | gene rule | PMID
adenosylcobinamide-phosphate synthase | adenosyl-cobyric acid + 1-Aminopropan-2-ol + ATP → Adenosyl cobinamide + ADP + proton + hydrogenphosphate | cytosol | 6.3.1.10 | 1182665.3.1788.peg | -
Adenosyl cobinamide kinase | Adenosyl cobinamide + ATP → Adenosyl cobinamide phosphate + ADP + proton | cytosol | 2.7.1.156 | A1SO_RS11410 or (WP_000951841.1 or A1SO_RS20690) | -
Adenosyl cobinamide phosphate guanyltransferase | Adenosyl cobinamide phosphate + GTP + proton → Adenosine-GDP-cobinamide + Diphosphate | cytosol | 2.7.1.156 | 1182665.3.2765_35.peg | -
Adenosylcobalamin 5-phosphate synthase | Adenosine-GDP-cobinamide + N1-(alpha-D-ribosyl)-5,6-dimethylbenzimidazole → Adenosylcobalamin + GMP + proton | cytosol | 3.1.3.73 | 1182665.3.2764_37.peg | -
cob(I)alamin adenosyltransferase | ATP + Cob(I)alamin + proton ⇌ Adenosylcobalamin + triphosphate(5-) | cytosol | 2.5.1.17 | - | -
Cobinamide adenyltransferase | ATP + Cobinamide + proton ⇌ Adenosyl cobinamide + triphosphate(5-) | cytosol | 2.5.1.17 | A1SO_RS14660 | -
Adenosyl cobinamide kinase (GTP) | Adenosyl cobinamide + GTP → Adenosyl cobinamide phosphate + GDP + proton | cytosol | 2.7.1.156 | A1SO_RS11410 or (A1SO_RS20690 or WP_000951841.1) | -
adenosylcobinamide-phosphate synthase | adenosyl-cobyric acid + D-1-Aminopropan-2-ol O-phosphate + ATP → Adenosyl cobinamide phosphate + ADP + proton + hydrogenphosphate | cytosol | 6.3.1.10 | 1182665.3.1788.peg | -
precorrin-4 C11-methyltransferase | S-Adenosyl-L-methionine + cobalt-precorrin 4 → S-Adenosyl-L-homocysteine + cobalt-precorrin 5 + proton | cytosol | 2.1.1.133 | - | -
S adenosyl L methionine precorrin 1 C methyltransferase | S-Adenosyl-L-methionine + Precorrin 1 ⇌ S-Adenosyl-L-homocysteine + dihydrosirohydrochlorin | cytosol | - | A1SO_RS04185 | -
S adenosyl L methionine uroporphyrinogen III C methyltransferase | S-Adenosyl-L-methionine + Uroporphyrinogen III ⇌ S-Adenosyl-L-homocysteine + proton + Precorrin 1 | cytosol | - | A1SO_RS04185 | -
sirohydrochlorin dehydrogenase (NAD) | dihydrosirohydrochlorin + Nicotinamide adenine dinucleotide → proton + Nicotinamide adenine dinucleotide - reduced + sirohydrochlorin | cytosol | 1.3.1.76, 2.1.1.107 | 1182665.3.4291_1.peg or 1182665.3.4291_1.peg | -
sirohydrochlorin ferrochelatase | Fe2+ + sirohydrochlorin → 3 proton + Siroheme | cytosol | 2.1.1.107, 1.3.1.76, 4.99.1.4 | A1SO_RS04185 | -
precorrin-5 C1-methyltransferase | S-Adenosyl-L-methionine + cobalt-precorrin 5 + Water → Acetaldehyde + S-Adenosyl-L-homocysteine + cobalt-precorrin 6 + proton | cytosol | 2.1.1.- | - | -
Oxygen Independent coproporphyrinogen-III oxidase | 2 S-Adenosyl-L-methionine + Coproporphyrinogen III → 2 Carbon dioxide + 2 5-Deoxyadenosine + 2 L-methionine + Protoporphyrinogen IX | cytosol | 1.3.99.22 | A1SO_RS01275 | -
protoporphyrinogen oxidase (anaerobic) | 3 Fumarate + Protoporphyrinogen IX → Protoporphyrin + 3 Succinate | cytosol | 1.3.3.4 | A1SO_RS01350 | -
cob(II)yrinic acid a,c-diamide reductase | 2 Cob(II)yrinate a,c diamide + Nicotinamide adenine dinucleotide - reduced → 2 Cob(I)yrinate a,c diamide + proton + Nicotinamide adenine dinucleotide | cytosol | 1.16.8.1 | - | -
cob(I)yrinic acid a,c-diamide adenosyltransferase | ATP + Cob(I)yrinate a,c diamide + proton → Adenosyl cobyrinate diamide + triphosphate(5-) | cytosol | 2.5.1.17 | 1182665.3.2070_31.peg | -
L threonine kinase | ATP + L-threonine → ADP + proton + L-Threonine O-3-phosphate | cytosol | 2.7.1.177 | - | -
alpha-ribazole 5-phosphate phosphatase | N1-(5-Phospho-alpha-D-ribosyl)-5,6-dimethylbenzimidazole + Water → hydrogenphosphate + N1-(alpha-D-ribosyl)-5,6-dimethylbenzimidazole | cytosol | 3.1.3.- | A1SO_RS18140 | -

Genes: 1182665.3.2765_35.peg, 1182665.3.1788.peg, A1SO_RS11410, WP_000951841.1, A1SO_RS20690, 1182665.3.2764_37.peg, A1SO_RS14660, A1SO_RS01275, 1182665.3.2070_31.peg, A1SO_RS04185, A1SO_RS01350, A1SO_RS18140, 1182665.3.4291_1.peg